One subsystem of SRR22360836_bin.2 (ParkinsonLab/Chicken_microbiome), a genome-scale metabolic model of an organism or community that the file does not name: 3 reactions and 1 gene.

- H2O + L-Glutamine → NH3 + L-Glutamate in the cytosol. L-Glutamine amidohydrolase (EC 6.3.5.4), encoded by k141_41119_11409_9631.
- ATP + NH3 + L-Aspartate → PPi + 2 H+ + AMP + L-Asparagine in the cytosol. L-Aspartate:ammonia ligase (AMP-forming) (EC 6.3.5.4), encoded by k141_41119_11409_9631.
- H2O + ATP + L-Glutamine + L-Aspartate → PPi + 2 H+ + AMP + L-Glutamate + L-Asparagine in the cytosol. L-aspartate:L-glutamine amido-ligase (AMP-forming) (EC 6.3.5.4), encoded by k141_41119_11409_9631.

Subsystem: L-asparagine biosynthesis I